m9-EX_glc_e7.44-imipenem_60minContext_Model (extrevaro/e-merlin): Cell Envelope Biosynthesis, Lipid A Biosynthesis
Organism: Pseudomonas putida KT2440
15 reactions and 14 genes.
The model file names no subsystems; reactions are grouped by the subsystem or pathway that their identifiers have in BiGG, VMH, KEGG or MetaCyc, so a group may be only a fragment of its pathway.

1. UDP N acetylglucosamine acyltransferase  hydroxydecanoyl (UAGAAT2_1)
   (R)-3-Hydroxydecanoyl-[acyl-carrier protein] + UDP-N-acetyl-D-glucosamine <-> Acyl carrier protein + UDP 3 O 3 hydroxydecanoyl N acetylglucosamine  (cytosol)
   Genes: PP_1603 and PP_1915

2. UDP 3 O acetylglucosamine deacetylase  hydroxydecanoil (UHGADA2_1)
   H2O + UDP 3 O 3 hydroxydecanoyl N acetylglucosamine -> Acetate + UDP 3 O 3 hydroxydecanoyl D glucosamine  (cytosol)
   Genes: PP_1343

3. UDP 3 O  3 hydroxymyristoyl glucosamine acyltransferase (U23GAAT2_1)
   (R)-3-Hydroxydodecanoyl-[acyl-carrier protein] + UDP 3 O 3 hydroxydecanoyl D glucosamine -> Acyl carrier protein + H+ + UDP 2 3 3 hydroxydode decanoyl glucosamine  (cytosol)
   Genes: PP_1601

4. Lipid A disaccaride synthase (LPADSS2_1)
   2 3 3 hydroxydode decanoyl beta D glucosaminyl 1 phosphate + UDP 2 3 3 hydroxydode decanoyl glucosamine -> H+ + Lipid A Disaccharide dode and decanoyl + UDP C9H11N2O12P2  (cytosol)
   Genes: PP_1604

5. Tetraacyldisaccharide 4 kinase (TDSK2)
   ATP C10H12N5O13P3 + Lipid A Disaccharide dode and decanoyl -> ADP C10H12N5O10P2 + H+ + Lipid IV A pseudomonas 2 3 2 3 Bis beta hydroxydeca dodecayl D glucosaminyl 1 6 beta D glucosamine 1 4 bisphosphate  (cytosol)
   Genes: PP_1900

6. Endotoxin Synthesis  lauroyl transferase kdo independent (EDTXS5_kt)
   Dodecanoyl-ACP (n-C12:0ACP) + Lipid IV A pseudomonas 2 3 2 3 Bis beta hydroxydeca dodecayl D glucosaminyl 1 6 beta D glucosamine 1 4 bisphosphate -> Acyl carrier protein + Lipid IV A with laurate  (cytosol)
   Genes: PP_0063 or PP_1735

7. Endotoxin Synthesis  myristoyl transferase  2  kdo independent (EDTXS6_kt)
   Dodecanoyl-ACP (n-C12:0ACP) + Lipid IV A with laurate -> Acyl carrier protein + Lipid A without kdo  (cytosol)
   Genes: PP_0063 or PP_1735

8. 3 deoxy D manno octulosonic acid transferase (MOAT_kt)
   CMP-3-deoxy-D-manno-octulosonate + Lipid IV A pseudomonas 2 3 2 3 Bis beta hydroxydeca dodecayl D glucosaminyl 1 6 beta D glucosamine 1 4 bisphosphate -> CMP C9H12N3O8P + H+ + KDO lipid IV A pseudomonas  (cytosol)
   Genes: PP_4928

9. 3 deoxy D manno octulosonic acid transferase (MOAT2_kt)
   CMP-3-deoxy-D-manno-octulosonate + KDO lipid IV A pseudomonas -> CMP C9H12N3O8P + H+ + KDO 2 lipid IV A pseudomonas  (cytosol)
   Genes: PP_4928

10. Endotoxin Synthesis  lauroyl transferase (EDTXS1_kt)
   Dodecanoyl-ACP (n-C12:0ACP) + KDO 2 lipid IV A pseudomonas -> Acyl carrier protein + KDO 2 lipid IV A kt with laurate  (cytosol)
   Genes: PP_0063 or PP_1735

11. Endotoxin Synthesis  myristoyl transferase (EDTXS2_kt)
   Dodecanoyl-ACP (n-C12:0ACP) + KDO 2 lipid IV A kt with laurate -> Acyl carrier protein + KDO 2 lipid A  (cytosol)
   Genes: PP_0063 or PP_1735

12. Kdo 2  hexa acyl lipid A hydroxylase (LIPAH)
   2 2-Oxoglutarate + KDO 2 lipid A + 2 O2 -> 2 CO2 + KDO 2 lipid A hydroxilated + 2 Succinate  (cytosol)
   Genes: PP_2423 or PP_4570

13. Heptosyltransferase I  LPS core synthesis (HEPT1_kt)
   ADP-L-glycero-D-manno-heptose + KDO 2 lipid A hydroxilated -> ADP C10H12N5O10P2 + H+ + Heptosyl kdo2 lipidA from pseudomonas  (cytosol)
   Genes: PP_0342

14. Heptosyltransferase II  LPS core synthesis (HEPT2_kt)
   ADP-L-glycero-D-manno-heptose + Heptosyl kdo2 lipidA from pseudomonas -> ADP C10H12N5O10P2 + H+ + Heptosyl heptosyl kdo2 lipidA from pseudomonas  (cytosol)
   Genes: PP_0341

15. UDP sugar hydrolase pseudomonas specific (USHD1)
   H2O + UDP 2 3 3 hydroxydode decanoyl glucosamine -> 2 H+ + 2 3 3 hydroxydode decanoyl beta D glucosaminyl 1 phosphate + UMP C9H11N2O9P  (cytosol)
   Genes: PP_2902

Genes: PP_0063, PP_1735, PP_0342, PP_0341, PP_2423, PP_4570, PP_1604, PP_4928, PP_1900, PP_1601, PP_1603, PP_1915, PP_1343, PP_2902